Anaplerotic Reactions in Bacillus subtilis
Subsystem of Bacillus subtilis 46.1-3 (Dengtongchu/Genome-metabolic-model), a genome-scale metabolic model of Bacillus subtilis. It holds 5 reactions and 8 genes.
The model file names no subsystems; reactions are grouped by the subsystem or pathway that their identifiers have in BiGG, VMH, KEGG or MetaCyc, so a group may be only a fragment of its pathway.

reaction | equation | compartment | EC | gene rule | PMID
Isocitrate lyase | Isocitrate → Glyoxylate + Succinate | cytosol | 4.1.3.1 | - | -
Malic enzyme (NAD) | L-Malate + NAD+ → CO2 + NADH + Pyruvate | cytosol | 1.1.1.38, 1.1.1.39 | NODE_1_length_223798_cov_105_673043_11 or NODE_35_length_39252_cov_103_086711_25 or NODE_45_length_26553_cov_101_596129_1 | -
Malic enzyme (NADP) | L-Malate + NADP+ → CO2 + NADPH + Pyruvate | cytosol | 1.1.1.40 | NODE_1_length_223798_cov_105_673043_11 or NODE_3_length_177341_cov_106_216489_162 or NODE_45_length_26553_cov_101_596129_1 | -
Inorganic diphosphatase | H2O + Diphosphate → H+ + 2 Phosphate | cytosol | 3.6.1.1 | NODE_23_length_60932_cov_112_107803_53 or NODE_23_length_60932_cov_112_107803_59 or NODE_3_length_177341_cov_106_216489_169 | -
Phosphoenolpyruvate carboxykinase | ATP + Oxaloacetate → ADP + CO2 + Phosphoenolpyruvate | cytosol | 4.1.1.49 | NODE_15_length_78103_cov_103_926529_34 | -

Genes: NODE_1_length_223798_cov_105_673043_11, NODE_35_length_39252_cov_103_086711_25, NODE_45_length_26553_cov_101_596129_1, NODE_3_length_177341_cov_106_216489_162, NODE_23_length_60932_cov_112_107803_53, NODE_23_length_60932_cov_112_107803_59, NODE_3_length_177341_cov_106_216489_169, NODE_15_length_78103_cov_103_926529_34